Purine and Pyrimidine Biosynthesis in an organism or community that the file does not name
Subsystem of WT_bin_22_pep (JianfengLiu1/Biohydrogen_GEMs_iMeta), a genome-scale metabolic model of an organism or community that the file does not name. It holds 25 reactions and 19 genes.
The model file names no subsystems; reactions are grouped by the subsystem or pathway that their identifiers have in BiGG, VMH, KEGG or MetaCyc, so a group may be only a fragment of its pathway.

- L-Aspartate + GTP + IMP -> N6-(1,2-Dicarboxyethyl)-AMP + GDP + 2 H+ + Phosphate in the cytosol. Adenylosuccinate synthase (EC 6.3.4.4), encoded by WT_bin_22_GM001076. Rhea 15753, 15754; KEGG R01135; MetaNetX MNXR95495.
- N6-(1,2-Dicarboxyethyl)-AMP <-> AMP + Fumarate in the cytosol. Adenylsuccinate lyase (EC 4.3.2.2), no gene assigned. Rhea 16853, 16854; KEGG R01083; MetaNetX MNXR95493.
- (S)-2-[5-Amino-1-(5-phospho-D-ribosyl)imidazole-4-carboxamido]succinate <-> 5-Amino-1-(5-Phospho-D-ribosyl)imidazole-4-carboxamide + Fumarate in the cytosol. Adenylosuccinate lyase (EC 4.3.2.2), no gene assigned. Rhea 23920, 23921; KEGG R04559; MetaNetX MNXR108966.
- 10-Formyltetrahydrofolate + 5-Amino-1-(5-Phospho-D-ribosyl)imidazole-4-carboxamide <-> 5-Formamido-1-(5-phospho-D-ribosyl)imidazole-4-carboxamide + 5,6,7,8-Tetrahydrofolate in the cytosol. Phosphoribosylaminoimidazolecarboxamide formyltransferase (EC 2.1.2.3), encoded by WT_bin_22_GM001158. Rhea 22192, 22193; KEGG R04560; MetaNetX MNXR95639.
- H2O + IMP <-> 5-Formamido-1-(5-phospho-D-ribosyl)imidazole-4-carboxamide in the cytosol. IMP cyclohydrolase (EC 2.1.2.3, 3.5.4.10), encoded by WT_bin_22_GM001158. Rhea 18445, 18446; KEGG R01127; MetaNetX MNXR100783.
- 10-Formyltetrahydrofolate + N1-(5-Phospho-D-ribosyl)glycinamide <-> N2-Formyl-N1-(5-phospho-D-ribosyl)glycinamide + H+ + 5,6,7,8-Tetrahydrofolate in the cytosol. Phosphoribosylglycinamide formyltransferase (EC 2.1.2.2), encoded by WT_bin_22_GM000366. Rhea 15053, 15054; KEGG R04325; MetaNetX MNXR99623.
- ATP + N2-Formyl-N1-(5-phospho-D-ribosyl)glycinamide + L-Glutamine + H2O -> ADP + 2-(Formamido)-N1-(5-phospho-D-ribosyl)acetamidine + L-Glutamate + 2 H+ + Phosphate in the cytosol. Phosphoribosylformylglycinamidine synthase (EC 6.3.5.3), no gene assigned. Rhea 17129, 17130; MetaNetX MNXR138721.
- ATP + 2-(Formamido)-N1-(5-phospho-D-ribosyl)acetamidine -> ADP + 5-amino-1-(5-phospho-D-ribosyl)imidazole + H+ + Phosphate in the cytosol. Phosphoribosylaminoimidazole synthase (EC 6.3.3.1), encoded by WT_bin_22_GM000367. Rhea 23032, 23033; MetaNetX MNXR138720.
- 5-amino-1-(5-phospho-D-ribosyl)imidazole + ATP + Bicarbonate -> 5-phosphoribosyl-5-carboxyaminoimidazole + ADP + H+ + Phosphate in the cytosol. Phosphoribosylaminoimidazole carboxylase (EC 6.3.4.18), encoded by WT_bin_22_GM000098. Rhea 19317, 19318; MetaNetX MNXR95644.
- 5-amino-1-(5-phospho-D-ribosyl)imidazole-4-carboxylate <-> 5-phosphoribosyl-5-carboxyaminoimidazole in the cytosol. Phosphoribosylaminoimidazole carboxylase (mutase rxn) (EC 5.4.99.18), no gene assigned. Rhea 13193, 13194; KEGG R07405; MetaNetX MNXR95645.
- (S)-Dihydroorotate + Fumarate -> Orotate + Succinate in the cytosol. Fumarate dependent DHORD (EC 1.3.98.1), encoded by WT_bin_22_GM000095 or WT_bin_22_GM001196. Rhea 30059, 30060; KEGG R01867; MetaNetX MNXR97425.
- Orotidine 5'-phosphate + Diphosphate <-> Orotate + 5-Phospho-alpha-D-ribose 1-diphosphate in the cytosol. Orotate phosphoribosyltransferase (EC 2.4.2.10), encoded by WT_bin_22_GM000505. Rhea 10380, 10381; KEGG R01870; MetaNetX MNXR102231.
- L-Glutamine + H2O + 5-Phospho-alpha-D-ribose 1-diphosphate -> L-Glutamate + Diphosphate + 5-Phospho-beta-D-ribosylamine in the cytosol. Glutamine phosphoribosyldiphosphate amidotransferase (EC 2.4.2.14), encoded by WT_bin_22_GM000756. Rhea 14905, 14906; KEGG R01072; MetaNetX MNXR100287.
- ATP + Glycine + 5-Phospho-beta-D-ribosylamine <-> ADP + N1-(5-Phospho-D-ribosyl)glycinamide + H+ + Phosphate in the cytosol. Phosphoribosylglycinamide synthase (EC 6.3.4.13), encoded by WT_bin_22_GM000013. KEGG R04144; MetaNetX MNXR103139.
- L-Aspartate + Carbamoyl phosphate -> N-Carbamoyl-L-aspartate + H+ + Phosphate in the cytosol. Aspartate carbamoyltransferase (EC 2.1.3.2), encoded by WT_bin_22_GM001025 and WT_bin_22_GM001026. Rhea 20013, 20014; KEGG R01397; MetaNetX MNXR96080.
- (S)-Dihydroorotate + H2O <-> N-Carbamoyl-L-aspartate + H+ in the cytosol. Dihydroorotase (EC 3.5.2.3), no gene assigned. Rhea 24296, 24297; KEGG R01993; MetaNetX MNXR97428.
- ATP + L-Glutamine + H2O + UTP -> ADP + CTP + L-Glutamate + 2 H+ + Phosphate in the cytosol. CTP synthase (glutamine) (EC 6.3.4.2), no gene assigned. Rhea 26426, 26427; KEGG R00573; MetaNetX MNXR96945.
- (S)-Dihydroorotate + Ubiquinone-8 -> Orotate + Ubiquinol-8 in the cytosol. Dihydoorotic acid dehydrogenase (quinone8), encoded by WT_bin_22_GM000095. Rhea 28687, 28688; MetaNetX MNXR97418.
- (S)-Dihydroorotate + Menaquinone 8 -> Menaquinol 8 + Orotate in the cytosol. Dihydroorotic acid (menaquinone-8), encoded by WT_bin_22_GM000095. Rhea 29199, 29200; MetaNetX MNXR97421.
- H2O + IMP + NAD+ -> H+ + NADH + Xanthosine 5'-phosphate in the cytosol. IMP dehydrogenase (EC 1.1.1.205), encoded by WT_bin_22_GM000522. Rhea 11708, 11709; KEGG R01130; MetaNetX MNXR100830.
- ATP + Ammonium + Xanthosine 5'-phosphate -> AMP + GMP + 2 H+ + Diphosphate in the cytosol. GMP synthase (EC 6.3.5.2), no gene assigned. Rhea 18301, 18302; KEGG R01230; MetaNetX MNXR100383.
- DATP + GMP <-> DADP + GDP in the cytosol. Guanylate kinase  GMPdATP (EC 2.7.4.8), encoded by WT_bin_22_GM000566. MetaNetX MNXR100145.
- H+ + Orotidine 5'-phosphate -> CO2 + UMP in the cytosol. Orotidine-5'-phosphate decarboxylase (EC 4.1.1.23), encoded by WT_bin_22_GM000866. Rhea 11596, 11597; KEGG R00965; MetaNetX MNXR102190.
- 5-amino-1-(5-phospho-D-ribosyl)imidazole-4-carboxylate + L-Aspartate + ATP -> (S)-2-[5-Amino-1-(5-phospho-D-ribosyl)imidazole-4-carboxamido]succinate + ADP + H+ + Phosphate in the cytosol. Phosphoribosylaminoimidazolesuccinocarboxamide synthase (EC 6.3.2.6), encoded by WT_bin_22_GM000895. Rhea 22628, 22629; KEGG R04591; MetaNetX MNXR108987.
- Alpha-D-Ribose 5-phosphate + Uracil <-> H2O + Pseudouridine 5 phosphate in the cytosol. YUMP synthetase, encoded by WT_bin_22_GM000040 or WT_bin_22_GM001058 or (WT_bin_22_GM000040 and WT_bin_22_GM000266). MetaNetX MNXR103310.

Genes: WT_bin_22_GM001076, WT_bin_22_GM001158, WT_bin_22_GM000098, WT_bin_22_GM001025, WT_bin_22_GM001026, WT_bin_22_GM000095, WT_bin_22_GM001196, WT_bin_22_GM000366, WT_bin_22_GM000566, WT_bin_22_GM000756, WT_bin_22_GM000522, WT_bin_22_GM000866, WT_bin_22_GM000505, WT_bin_22_GM000013, WT_bin_22_GM000367, WT_bin_22_GM000895, WT_bin_22_GM000040, WT_bin_22_GM001058, WT_bin_22_GM000266